AGORA2 Veillonella atypica ACS 049 V Sch6: Tyrosine metabolism
Organism: Veillonella atypica ACS 049 V Sch6
6 reactions and 7 genes.

- 3,4-Dihydroxymandelaldehyde + H+ + NADH ⇌ 3,4-Dihydroxyphenylethyleneglycol + NAD+ in the cytosol. 3, 4-Dihydroxyphenylethyleneglycol:NAD+ Oxidoreductase (EC 1.1.1.1), encoded by g.3463.peg.105.
- L-Arogenate + NAD+ ⇌ CO2 + NADH + L-tyrosine in the cytosol. Arogenate dehydrogenase (NAD+) (EC 1.3.1.43), encoded by 866776.4.818_24.peg.
- S-Adenosyl-L-methionine + NADPH + L-tyrosine ⇌ 5-Deoxyadenosine + H+ + Iminoglycine + L-methionine + NADP+ + p-Cresol in the cytosol. 2-iminoacetate synthase, encoded by 866776.4.549.peg.
- 2-Oxoglutarate + L-tyrosine ⇌ 3-(4-hydroxyphenyl)pyruvate + L-glutamate in the cytosol. Tyrosine Transaminase (EC 2.6.1.1, 2.6.1.5, 2.6.1.57, 2.6.1.9), encoded by 866776.4.119_17_20.peg or 866776.4.119_17_20.peg or 866776.4.1314_21.peg or 866776.4.422_16_21.peg or 866776.4.422_16_21.peg.
- NAD+ + Prephenate → 3-(4-hydroxyphenyl)pyruvate + CO2 + NADH in the cytosol. prephenate dehydrogenase (EC 1.3.1.12), encoded by 866776.4.818_24.peg.
- NADP+ + Prephenate → 3-(4-hydroxyphenyl)pyruvate + CO2 + NADPH in the cytosol. PrephenateNADP+ oxidoreductase(decarboxylating) (EC 1.3.1.13), encoded by g.3463.peg.1230.